One subsystem of Path2Models BMID000000141016, a genome-scale metabolic model of Thermodesulfobacterium sp. (strain OPB45): 4 reactions and 4 genes.
The model assigns no subsystems; reactions are grouped by the KEGG pathway of their KEGG reaction, so a group may be only a fragment of its pathway. Arrows are two-way because the pipeline did not curate directions.

- H(+) + dTDP-4-dehydro-6-deoxy-L-mannose(2-) + NADPH ⇌ NADP(+) + dTDP-6-deoxy-beta-L-mannose in the intracellular. dTDP-6-deoxy-L-talose:NADP+ 4-oxidoreductase (EC 1.1.1.133, 1.1.1.134), encoded by TOPB45_0356.
- dTDP-4-dehydro-6-deoxy-L-mannose(2-) ⇌ dTDP-4-dehydro-6-deoxy-alpha-D-glucose in the intracellular. dTDP-4-dehydro-6-deoxy-D-glucose 3,5-epimerase (EC 5.1.3.13), encoded by TOPB45_0354.
- H2O + dTDP-4-dehydro-6-deoxy-alpha-D-glucose ⇌ dTDP-alpha-D-glucose in the intracellular. dTDPglucose 4,6-hydro-lyase (EC 4.2.1.46), encoded by TOPB45_0355.
- H(+) + diphosphate(3-) + dTDP-alpha-D-glucose ⇌ H(+) + dTTP(3-) + alpha-D-glucose 1-phosphate(2-) in the intracellular. dTTP:alpha-D-glucose-1-phosphate thymidylyltransferase (EC 2.7.7.24, 2.7.7.33), encoded by TOPB45_0351.

Subsystem: Polyketide sugar unit biosynthesis